Nucleotide Metabolism in Selenomonas ruminantium subsp lactilytica TAM6421
Subsystem of EMBL GEMs Selenomonas ruminantium subsp lactilytica TAM6421, a genome-scale metabolic model of Selenomonas ruminantium subsp lactilytica TAM6421. It holds 4 reactions and 4 genes.
The model file names no subsystems; reactions are grouped by the subsystem or pathway that their identifiers have in BiGG, VMH, KEGG or MetaCyc, so a group may be only a fragment of its pathway.

reaction | equation | compartment | EC | gene rule | PMID
Adenylate kinase (Inorganic triphosphate) | AMP + Inorganic triphosphate ⇌ ADP + Diphosphate | cytosol | 2.7.4.3 | WP_014423856.1 | -
CMP deaminase | CMP + H+ + H2O → Ammonium + UMP | cytosol | 3.5.4.12 | WP_014425708.1 | -
CTP synthase  NH3 | ATP + Ammonium + UTP → ADP + CTP + 2 H+ + Phosphate | cytosol | 6.3.4.2 | WP_014425327.1 | -
5-Methylcytosine aminohydrolase | H+ + H2O + 5-Methylcytosine ⇌ Ammonium + Thymine | cytosol | 3.5.4.1 | WP_041914371.1 | -

Genes: WP_014423856.1, WP_014425708.1, WP_014425327.1, WP_041914371.1